One subsystem of AGORA2 Escherichia coli KTE8, a genome-scale metabolic model of Escherichia coli KTE8, version 2.01: 1136 reactions (part 2 of 5).

212. N-(4-Hydroxyphenyl)Propanamide Glucuronide (AM5 Glucuronide) diffusion extracellular to periplasm
   N-(4-Hydroxyphenyl)Propanamide Glucuronide (AM5 Glucuronide) [extracellular space] ⇌ N-(4-Hydroxyphenyl)Propanamide Glucuronide (AM5 Glucuronide) [periplasm]

213. Glucuronate transport in via proton symport N-(4-Hydroxyphenyl)Propanamide Glucuronide (AM5 Glucuronide), periplasmatic
   N-(4-Hydroxyphenyl)Propanamide Glucuronide (AM5 Glucuronide) [periplasm] + H+ [periplasm] → N-(4-Hydroxyphenyl)Propanamide Glucuronide (AM5 Glucuronide) [cytosol] + H+ [cytosol]

214. beta-glucuronidase reaction product export N-(4-Hydroxyphenyl)Propanamide (AM5), periplasmatic
   N-(4-Hydroxyphenyl)Propanamide (AM5) [cytosol] → N-(4-Hydroxyphenyl)Propanamide (AM5) [periplasm]

215. N-(4-Hydroxyphenyl)Propanamide (AM5) diffusion extracellular to periplasm
   N-(4-Hydroxyphenyl)Propanamide (AM5) [extracellular space] ⇌ N-(4-Hydroxyphenyl)Propanamide (AM5) [periplasm]

216. Desmethylnoralfentanil Glucuronide (AM6 Glucuronide) diffusion extracellular to periplasm
   Desmethylnoralfentanil Glucuronide (AM6 Glucuronide) [extracellular space] ⇌ Desmethylnoralfentanil Glucuronide (AM6 Glucuronide) [periplasm]

217. Glucuronate transport in via proton symport Desmethylnoralfentanil Glucuronide (AM6 Glucuronide), periplasmatic
   Desmethylnoralfentanil Glucuronide (AM6 Glucuronide) [periplasm] + H+ [periplasm] → Desmethylnoralfentanil Glucuronide (AM6 Glucuronide) [cytosol] + H+ [cytosol]

218. beta-glucuronidase reaction product export Desmethylnoralfentanil (AM6), periplasmatic
   Desmethylnoralfentanil (AM6) [cytosol] → Desmethylnoralfentanil (AM6) [periplasm]

219. Desmethylnoralfentanil (AM6) diffusion extracellular to periplasm
   Desmethylnoralfentanil (AM6) [extracellular space] ⇌ Desmethylnoralfentanil (AM6) [periplasm]

220. Carboxylamiodarone Glucuronide (M19) diffusion extracellular to periplasm
   Carboxylamiodarone Glucuronide (M19) [extracellular space] ⇌ Carboxylamiodarone Glucuronide (M19) [periplasm]

221. Glucuronate transport in via proton symport Carboxylamiodarone Glucuronide (M19), periplasmatic
   Carboxylamiodarone Glucuronide (M19) [periplasm] + H+ [periplasm] → Carboxylamiodarone Glucuronide (M19) [cytosol] + H+ [cytosol]

222. beta-glucuronidase reaction product export Carboxylamiodarone (M12), periplasmatic
   Carboxylamiodarone (M12) [cytosol] → Carboxylamiodarone (M12) [periplasm]

223. Carboxylamiodarone (M12) diffusion extracellular to periplasm
   Carboxylamiodarone (M12) [extracellular space] ⇌ Carboxylamiodarone (M12) [periplasm]

224. Amiodarone Glucuronide (M16) diffusion extracellular to periplasm
   Amiodarone Glucuronide (M16) [extracellular space] ⇌ Amiodarone Glucuronide (M16) [periplasm]

225. Glucuronate transport in via proton symport Amiodarone Glucuronide (M16), periplasmatic
   Amiodarone Glucuronide (M16) [periplasm] + H+ [periplasm] → Amiodarone Glucuronide (M16) [cytosol] + H+ [cytosol]

226. beta-glucuronidase reaction product export Amiodarone, periplasmatic
   Amiodarone [cytosol] → Amiodarone [periplasm]

227. Amiodarone diffusion extracellular to periplasm
   Amiodarone [extracellular space] ⇌ Amiodarone [periplasm]

228. Amantadine M6 Glucuronide diffusion extracellular to periplasm
   Amantadine M6 Glucuronide [extracellular space] ⇌ Amantadine M6 Glucuronide [periplasm]

229. Glucuronate transport in via proton symport Amantadine M6 Glucuronide, periplasmatic
   Amantadine M6 Glucuronide [periplasm] + H+ [periplasm] → Amantadine M6 Glucuronide [cytosol] + H+ [cytosol]

230. beta-glucuronidase reaction product export Oxidation Product Of M3 M6, periplasmatic
   Oxidation Product Of M3 M6 [cytosol] → Oxidation Product Of M3 M6 [periplasm]

231. Oxidation Product Of M3 M6 diffusion extracellular to periplasm
   Oxidation Product Of M3 M6 [extracellular space] ⇌ Oxidation Product Of M3 M6 [periplasm]

232. 4-Aminobenzoylglycine Glucuronide diffusion extracellular to periplasm
   4-Aminobenzoylglycine Glucuronide [extracellular space] ⇌ 4-Aminobenzoylglycine Glucuronide [periplasm]

233. Glucuronate transport in via proton symport 4-Aminobenzoylglycine Glucuronide, periplasmatic
   4-Aminobenzoylglycine Glucuronide [periplasm] + H+ [periplasm] → 4-Aminobenzoylglycine Glucuronide [cytosol] + H+ [cytosol]

234. beta-glucuronidase reaction product export 4-Aminobenzoylglycine, periplasmatic
   4-Aminobenzoylglycine [cytosol] → 4-Aminobenzoylglycine [periplasm]

235. 4-Aminobenzoylglycine diffusion extracellular to periplasm
   4-Aminobenzoylglycine [extracellular space] ⇌ 4-Aminobenzoylglycine [periplasm]

236. L-arabinose diffusion extracellular to periplasm
   L-arabinose [extracellular space] ⇌ L-arabinose [periplasm]

237. L-arabinose transport via ABC system, periplasmatic, EC 3.6.3.17
   L-arabinose [periplasm] + ATP [cytosol] + H2O [cytosol] → ADP [cytosol] + L-arabinose [cytosol] + H+ [cytosol] + phosphate [cytosol]

238. Arbutin diffusion extracellular to periplasm
   Arbutin [extracellular space] ⇌ Arbutin [periplasm]

239. arbutin transport via PEP:Pyr PTS, periplasmatic
   Arbutin [periplasm] + Phosphoenolpyruvate [cytosol] → Arbutin 6-phosphate [cytosol] + Pyruvate [cytosol]

240. L-arginine diffusion extracellular to periplasm
   L-arginine [extracellular space] ⇌ L-arginine [periplasm]

241. Y+Lat2 Utilized Transport, periplasmatic
   L-arginine [periplasm] + Ornithine [cytosol] ⇌ L-arginine [cytosol] + Ornithine [periplasm]

242. ornithine transport via ABC system, periplasmatic, EC 3.6.3.21
   ATP [cytosol] + H2O [cytosol] + Ornithine [periplasm] → ADP [cytosol] + H+ [cytosol] + Ornithine [cytosol] + phosphate [cytosol]

243. putrescine/ornithine antiporter, periplasmatic
   Ornithine [cytosol] + Putrescine [periplasm] ⇌ Ornithine [periplasm] + Putrescine [cytosol]

244. Ornithine diffusion extracellular to periplasm
   Ornithine [extracellular space] ⇌ Ornithine [periplasm]

245. putrescine excretion (cytosol to extracellular), periplasmatic
   Putrescine [cytosol] → Putrescine [periplasm]

246. Putrescine-ABC transport, periplasmatic, EC 3.6.3.31
   ATP [cytosol] + H2O [cytosol] + Putrescine [periplasm] → ADP [cytosol] + H+ [cytosol] + phosphate [cytosol] + Putrescine [cytosol]

247. putrescine transport in via proton symport, periplasmatic
   H+ [periplasm] + Putrescine [periplasm] → H+ [cytosol] + Putrescine [cytosol]

248. Putrescine diffusion extracellular to periplasm
   Putrescine [extracellular space] ⇌ Putrescine [periplasm]

249. L-asparagine diffusion extracellular to periplasm
   L-asparagine [extracellular space] ⇌ L-asparagine [periplasm]

250. L-asparagine reversible transport via proton symport, periplasmatic
   L-asparagine [periplasm] + H+ [periplasm] ⇌ L-asparagine [cytosol] + H+ [cytosol]

251. L-aspartate diffusion extracellular to periplasm
   L-aspartate [extracellular space] ⇌ L-aspartate [periplasm]

252. L-aspartate transport via ABC system, periplasmatic, EC 3.6.3.21
   L-aspartate [periplasm] + ATP [cytosol] + H2O [cytosol] → ADP [cytosol] + L-aspartate [cytosol] + H+ [cytosol] + phosphate [cytosol]

253. Aspartate transport via proton symport (2 H) irreversible, periplasmatic
   L-aspartate [periplasm] + 2 H+ [periplasm] → L-aspartate [cytosol] + 2 H+ [cytosol]

254. L-asparate transport via proton symport (3 H), periplasmatic
   L-aspartate [periplasm] + 3 H+ [periplasm] → L-aspartate [cytosol] + 3 H+ [cytosol]

255. beta-glucuronidase reaction product export atorvastatin-acid, periplasmatic
   atorvastatin-acid [cytosol] → atorvastatin-acid [periplasm]

256. atorvastatin-acid diffusion extracellular to periplasm
   atorvastatin-acid [extracellular space] ⇌ atorvastatin-acid [periplasm]

257. atorvastatin-acyl-glucuronide / G2 diffusion extracellular to periplasm
   atorvastatin-acyl-glucuronide / G2 [extracellular space] ⇌ atorvastatin-acyl-glucuronide / G2 [periplasm]

258. Glucuronate transport in via proton symport atorvastatin-acyl-glucuronide / G2, periplasmatic
   atorvastatin-acyl-glucuronide / G2 [periplasm] + H+ [periplasm] → atorvastatin-acyl-glucuronide / G2 [cytosol] + H+ [cytosol]

259. atorvastatin-ether-glucuronide -G1 diffusion extracellular to periplasm
   atorvastatin-ether-glucuronide -G1 [extracellular space] ⇌ atorvastatin-ether-glucuronide -G1 [periplasm]

260. Glucuronate transport in via proton symport atorvastatin-ether-glucuronide -G1, periplasmatic
   atorvastatin-ether-glucuronide -G1 [periplasm] + H+ [periplasm] → atorvastatin-ether-glucuronide -G1 [cytosol] + H+ [cytosol]

261. atorvastatin-lactone-ether-glucuronide / G3 diffusion extracellular to periplasm
   atorvastatin-lactone-ether-glucuronide / G3 [extracellular space] ⇌ atorvastatin-lactone-ether-glucuronide / G3 [periplasm]

262. Glucuronate transport in via proton symport atorvastatin-lactone-ether-glucuronide / G3, periplasmatic
   atorvastatin-lactone-ether-glucuronide / G3 [periplasm] + H+ [periplasm] → atorvastatin-lactone-ether-glucuronide / G3 [cytosol] + H+ [cytosol]

263. beta-glucuronidase reaction product export atorvastatin-lactone, periplasmatic
   atorvastatin-lactone [cytosol] → atorvastatin-lactone [periplasm]

264. atorvastatin-lactone diffusion extracellular to periplasm
   atorvastatin-lactone [extracellular space] ⇌ atorvastatin-lactone [periplasm]

265. Bis-(P-Hydroxy-Phenyl)-Pyridyl-2-Methane Glucuronide diffusion extracellular to periplasm
   Bis-(P-Hydroxy-Phenyl)-Pyridyl-2-Methane Glucuronide [extracellular space] ⇌ Bis-(P-Hydroxy-Phenyl)-Pyridyl-2-Methane Glucuronide [periplasm]

266. Glucuronate transport in via proton symport Bis-(P-Hydroxy-Phenyl)-Pyridyl-2-Methane Glucuronide, periplasmatic
   Bis-(P-Hydroxy-Phenyl)-Pyridyl-2-Methane Glucuronide [periplasm] + H+ [periplasm] → Bis-(P-Hydroxy-Phenyl)-Pyridyl-2-Methane Glucuronide [cytosol] + H+ [cytosol]

267. beta-glucuronidase reaction product export (Bis-(P-Hydroxyphenyl)-Pyridyl-2-Methane, periplasmatic
   (Bis-(P-Hydroxyphenyl)-Pyridyl-2-Methane [cytosol] → (Bis-(P-Hydroxyphenyl)-Pyridyl-2-Methane [periplasm]

268. (Bis-(P-Hydroxyphenyl)-Pyridyl-2-Methane diffusion extracellular to periplasm
   (Bis-(P-Hydroxyphenyl)-Pyridyl-2-Methane [extracellular space] ⇌ (Bis-(P-Hydroxyphenyl)-Pyridyl-2-Methane [periplasm]

269. beta-glucuronidase reaction product export BILR 355, periplasmatic
   BILR 355 [cytosol] → BILR 355 [periplasm]

270. BILR 355 diffusion extracellular to periplasm
   BILR 355 [extracellular space] ⇌ BILR 355 [periplasm]

271. BILR M10 diffusion extracellular to periplasm
   BILR M10 [extracellular space] ⇌ BILR M10 [periplasm]

272. Glucuronate transport in via proton symport BILR M10, periplasmatic
   BILR M10 [periplasm] + H+ [periplasm] → BILR M10 [cytosol] + H+ [cytosol]

273. BILR M12 diffusion extracellular to periplasm
   BILR M12 [extracellular space] ⇌ BILR M12 [periplasm]

274. Glucuronate transport in via proton symport BILR M12, periplasmatic
   BILR M12 [periplasm] + H+ [periplasm] → BILR M12 [cytosol] + H+ [cytosol]

275. beta-glucuronidase reaction product export BILR M14, periplasmatic
   BILR M14 [cytosol] → BILR M14 [periplasm]

276. BILR M14 diffusion extracellular to periplasm
   BILR M14 [extracellular space] ⇌ BILR M14 [periplasm]

277. BILR M15 diffusion extracellular to periplasm
   BILR M15 [extracellular space] ⇌ BILR M15 [periplasm]

278. Glucuronate transport in via proton symport BILR M15, periplasmatic
   BILR M15 [periplasm] + H+ [periplasm] → BILR M15 [cytosol] + H+ [cytosol]

279. BILR M16 diffusion extracellular to periplasm
   BILR M16 [extracellular space] ⇌ BILR M16 [periplasm]

280. Glucuronate transport in via proton symport BILR M16, periplasmatic
   BILR M16 [periplasm] + H+ [periplasm] → BILR M16 [cytosol] + H+ [cytosol]

281. beta-glucuronidase reaction product export BILR M7, periplasmatic
   BILR M7 [cytosol] → BILR M7 [periplasm]

282. BILR M7 diffusion extracellular to periplasm
   BILR M7 [extracellular space] ⇌ BILR M7 [periplasm]

283. Bosentan Glucuronide diffusion extracellular to periplasm
   Bosentan Glucuronide [extracellular space] ⇌ Bosentan Glucuronide [periplasm]

284. Glucuronate transport in via proton symport Bosentan Glucuronide, periplasmatic
   Bosentan Glucuronide [periplasm] + H+ [periplasm] → Bosentan Glucuronide [cytosol] + H+ [cytosol]

285. beta-glucuronidase reaction product export Bosentan, periplasmatic
   Bosentan [cytosol] → Bosentan [periplasm]

286. Bosentan diffusion extracellular to periplasm
   Bosentan [extracellular space] ⇌ Bosentan [periplasm]

287. Biotin diffusion extracellular to periplasm
   Biotin [extracellular space] ⇌ Biotin [periplasm]

288. Biotin uptake via permease (reversible), periplasmatic
   Biotin [periplasm] ⇌ Biotin [cytosol]

289. butanesulfonate diffusion extracellular to periplasm
   butanesulfonate [extracellular space] ⇌ butanesulfonate [periplasm]

290. butanesulfonate transport via ABC system, periplasmatic
   ATP [cytosol] + butanesulfonate [periplasm] + H2O [cytosol] → ADP [cytosol] + butanesulfonate [cytosol] + H+ [cytosol] + phosphate [cytosol]

291. butyrate diffusion extracellular to periplasm
   Butyrate [extracellular space] ⇌ Butyrate [periplasm]

292. Butyrate Transport via Proton Symport, Reversible, periplasmatic
   Butyrate [periplasm] + H+ [periplasm] ⇌ Butyrate [cytosol] + H+ [cytosol]

293. Benzamide transport via proton symport, periplasm
   Benzamide [periplasm] + H+ [periplasm] ⇌ Benzamide [cytosol] + H+ [cytosol]

294. Benzoic Acid Glucuronide diffusion extracellular to periplasm
   Benzoic Acid Glucuronide [extracellular space] ⇌ Benzoic Acid Glucuronide [periplasm]

295. Glucuronate transport in via proton symport Benzoic Acid Glucuronide, periplasmatic
   Benzoic Acid Glucuronide [periplasm] + H+ [periplasm] → Benzoic Acid Glucuronide [cytosol] + H+ [cytosol]

296. beta-glucuronidase reaction product export Benzoate, periplasmatic
   benzoate [cytosol] → benzoate [periplasm]

297. benzoate diffusion extracellular to periplasm
   benzoate [extracellular space] ⇌ benzoate [periplasm]

298. chenodeoxycholate diffusion extracellular to periplasm
   chenodeoxycholate [extracellular space] ⇌ chenodeoxycholate [periplasm]

299. Bile acid transport, chenodeoxycholate, periplasmatic
   chenodeoxycholate [periplasm] + H+ [periplasm] ⇌ chenodeoxycholate [cytosol] + H+ [cytosol]

300. calcium(2+) diffusion extracellular to periplasm, EC 3.6.3.8
   calcium(2+) [extracellular space] ⇌ calcium(2+) [periplasm]

301. Calcium transport via proton antiport, irreversible, periplasmatic
   calcium(2+) [periplasm] + H+ [cytosol] → calcium(2+) [cytosol] + H+ [periplasm]

302. S-carboxy ibuprofen glucuronide diffusion extracellular to periplasm
   S-carboxy ibuprofen glucuronide [extracellular space] ⇌ S-carboxy ibuprofen glucuronide [periplasm]

303. Glucuronate transport in via proton symport (in),S-carboxy ibuprofen glucuronide, periplasmatic
   S-carboxy ibuprofen glucuronide [periplasm] + H+ [periplasm] → S-carboxy ibuprofen glucuronide [cytosol] + H+ [cytosol]

304. beta-glucuronidase reaction product export,S-carboxy ibuprofen, periplasmatic
   S-carboxy ibuprofen [cytosol] → S-carboxy ibuprofen [periplasm]

305. S-carboxy ibuprofen diffusion extracellular to periplasm
   S-carboxy ibuprofen [extracellular space] ⇌ S-carboxy ibuprofen [periplasm]

306. Cob(I)alamin diffusion extracellular to periplasm
   Cob(I)alamin [extracellular space] ⇌ Cob(I)alamin [periplasm]

307. Cob(1)alamin transport via ABC system, periplasmatic, EC 3.6.3.33
   ATP [cytosol] + Cob(I)alamin [periplasm] + H2O [cytosol] → ADP [cytosol] + Cob(I)alamin [cytosol] + H+ [cytosol] + phosphate [cytosol]

308. Cobalamin secretion, periplasmatic
   Cob(I)alamin [cytosol] → Cob(I)alamin [periplasm]

309. Cob(II)alamin diffusion extracellular to periplasm
   Cob(II)alamin [extracellular space] ⇌ Cob(II)alamin [periplasm]

310. Cob(II)alamin transport via ABC system, periplasmatic
   ATP [cytosol] + Cob(II)alamin [periplasm] + H2O [cytosol] → ADP [cytosol] + Cob(II)alamin [cytosol] + H+ [cytosol] + phosphate [cytosol]

311. Carbamazepine Glucuronide diffusion extracellular to periplasm
   Carbamazepine Glucuronide [extracellular space] ⇌ Carbamazepine Glucuronide [periplasm]

312. Glucuronate transport in via proton symport Carbamazepine Glucuronide, periplasmatic
   Carbamazepine Glucuronide [periplasm] + H+ [periplasm] → Carbamazepine Glucuronide [cytosol] + H+ [cytosol]

313. beta-glucuronidase reaction product export Carbamazepine, periplasmatic
   Carbamazepine [cytosol] → Carbamazepine [periplasm]

314. Carbamazepine diffusion extracellular to periplasm
   Carbamazepine [extracellular space] ⇌ Carbamazepine [periplasm]

315. cadmium transport out via ABC system, periplasmatic
   ATP [cytosol] + Cadmium [cytosol] + H2O [cytosol] → ADP [cytosol] + Cadmium [periplasm] + H+ [cytosol] + phosphate [cytosol]

316. Cadmium diffusion extracellular to periplasm
   Cadmium [extracellular space] ⇌ Cadmium [periplasm]

317. CD6168 Glucuronide diffusion extracellular to periplasm
   CD6168 Glucuronide [extracellular space] ⇌ CD6168 Glucuronide [periplasm]

318. Glucuronate transport in via proton symport CD6168 Glucuronide, periplasmatic
   CD6168 Glucuronide [periplasm] + H+ [periplasm] → CD6168 Glucuronide [cytosol] + H+ [cytosol]

319. beta-glucuronidase reaction product export CD6168, periplasmatic
   CD6168 [cytosol] → CD6168 [periplasm]

320. CD6168 diffusion extracellular to periplasm
   CD6168 [extracellular space] ⇌ CD6168 [periplasm]

321. L-cysteinylglycine diffusion extracellular to periplasm
   L-cysteinylglycine [extracellular space] ⇌ L-cysteinylglycine [periplasm]

322. L-cysteinylglycine transport via ABC system, periplasmatic
   ATP [cytosol] + L-cysteinylglycine [periplasm] + H2O [cytosol] → ADP [cytosol] + L-cysteinylglycine [cytosol] + H+ [cytosol] + phosphate [cytosol]

323. Chloramphenicol 3-Glucuronide diffusion extracellular to periplasm
   Chloramphenicol 3-Glucuronide [extracellular space] ⇌ Chloramphenicol 3-Glucuronide [periplasm]

324. Glucuronate transport in via proton symport Chloramphenicol 3-Glucuronide, periplasmatic
   Chloramphenicol 3-Glucuronide [periplasm] + H+ [periplasm] → Chloramphenicol 3-Glucuronide [cytosol] + H+ [cytosol]

325. beta-glucuronidase reaction product export Chloramphenicol, periplasmatic
   Chloramphenicol [cytosol] → Chloramphenicol [periplasm]

326. Chloramphenicol diffusion extracellular to periplasm
   Chloramphenicol [extracellular space] ⇌ Chloramphenicol [periplasm]

327. Cholate diffusion extracellular to periplasm
   Cholate [extracellular space] ⇌ Cholate [periplasm]

328. Bile acid transport, cholate, periplasmatic
   Cholate [periplasm] + H+ [periplasm] ⇌ Cholate [cytosol] + H+ [cytosol]

329. Choline diffusion extracellular to periplasm
   Choline [extracellular space] ⇌ Choline [periplasm]

330. choline transport via proton symport, reversible, periplasmatic
   Choline [periplasm] + H+ [periplasm] ⇌ Choline [cytosol] + H+ [cytosol]

331. Citrate diffusion extracellular to periplasm
   Citrate [extracellular space] ⇌ Citrate [periplasm]

332. Citrate transport via succinate antiport, periplasmatic
   Citrate [periplasm] + Succinate [cytosol] ⇌ Citrate [cytosol] + Succinate [periplasm]

333. succinate transport via proton symport (2 H), periplasmatic
   2 H+ [periplasm] + Succinate [periplasm] → 2 H+ [cytosol] + Succinate [cytosol]

334. Succinate transport via diffusion, periplasmatic
   Succinate [cytosol] ⇌ Succinate [periplasm]

335. Succintate transport via proton symport (3 H), periplasmatic
   3 H+ [periplasm] + Succinate [periplasm] → 3 H+ [cytosol] + Succinate [cytosol]

336. Succinate diffusion extracellular to periplasm
   Succinate [extracellular space] ⇌ Succinate [periplasm]

337. iron (III) dicitrate transport via ABC system, periplasmatic
   ATP [cytosol] + 2 Citrate [periplasm] + Fe3+ [periplasm] + H2O [cytosol] → ADP [cytosol] + 2 Citrate [cytosol] + Fe3+ [cytosol] + H+ [cytosol] + phosphate [cytosol]

338. Carboxycelecoxib Glucuronide diffusion extracellular to periplasm
   Carboxycelecoxib Glucuronide [extracellular space] ⇌ Carboxycelecoxib Glucuronide [periplasm]

339. Glucuronate transport in via proton symport Carboxycelecoxib Glucuronide, periplasmatic
   Carboxycelecoxib Glucuronide [periplasm] + H+ [periplasm] → Carboxycelecoxib Glucuronide [cytosol] + H+ [cytosol]

340. beta-glucuronidase reaction product export Carboxycelecoxib, periplasmatic
   Carboxycelecoxib [cytosol] → Carboxycelecoxib [periplasm]

341. Carboxycelecoxib diffusion extracellular to periplasm
   Carboxycelecoxib [extracellular space] ⇌ Carboxycelecoxib [periplasm]

342. Celecoxib Glucuronide diffusion extracellular to periplasm
   Celecoxib Glucuronide [extracellular space] ⇌ Celecoxib Glucuronide [periplasm]

343. Glucuronate transport in via proton symport Celecoxib Glucuronide, periplasmatic
   Celecoxib Glucuronide [periplasm] + H+ [periplasm] → Celecoxib Glucuronide [cytosol] + H+ [cytosol]

344. beta-glucuronidase reaction product export Celecoxib, periplasmatic
   Celecoxib [cytosol] → Celecoxib [periplasm]

345. Celecoxib diffusion extracellular to periplasm
   Celecoxib [extracellular space] ⇌ Celecoxib [periplasm]

346. beta-glucuronidase reaction product export Clopidogrel Carboxylic Acid, periplasmatic
   Clopidogrel Carboxylic Acid [cytosol] → Clopidogrel Carboxylic Acid [periplasm]

347. Clopidogrel Carboxylic Acid diffusion extracellular to periplasm
   Clopidogrel Carboxylic Acid [extracellular space] ⇌ Clopidogrel Carboxylic Acid [periplasm]

348. Clopidogrel Acyl-Beta-D-Glucuronide diffusion extracellular to periplasm
   Clopidogrel Acyl-Beta-D-Glucuronide [extracellular space] ⇌ Clopidogrel Acyl-Beta-D-Glucuronide [periplasm]

349. Glucuronate transport in via proton symport Clopidogrel Acyl-Beta-D-Glucuronide, periplasmatic
   Clopidogrel Acyl-Beta-D-Glucuronide [periplasm] + H+ [periplasm] → Clopidogrel Acyl-Beta-D-Glucuronide [cytosol] + H+ [cytosol]

350. Chloride diffusion extracellular to periplasm
   Chloride [extracellular space] ⇌ Chloride [periplasm]

351. Major Facilitator(MFS) TCDB:2.A.1.14.6, periplasmatic
   Chloride [periplasm] ⇌ Chloride [cytosol]

352. carbon dioxide diffusion extracellular to periplasm
   CO2 [extracellular space] ⇌ CO2 [periplasm]

353. CO2 Transporter via Diffusion, periplasmatic
   CO2 [periplasm] ⇌ CO2 [cytosol]

354. Co2+ diffusion extracellular to periplasm
   Co2+ [extracellular space] ⇌ Co2+ [periplasm]

355. cobalt transport in/out via permease (no H+), periplasmatic
   Co2+ [cytosol] ⇌ Co2+ [periplasm]

356. L-Carnitine diffusion extracellular to periplasm
   L-Carnitine [extracellular space] ⇌ L-Carnitine [periplasm]

357. Carnitine/butyrobetaine antiporter, periplasmatic
   L-Carnitine [periplasm] + gamma-butyrobetaine [cytosol] ⇌ L-Carnitine [cytosol] + gamma-butyrobetaine [periplasm]

358. gamma-butyrobetaine diffusion extracellular to periplasm
   gamma-butyrobetaine [extracellular space] ⇌ gamma-butyrobetaine [periplasm]

359. beta-glucuronidase reaction product export cerivastatin-M1, periplasmatic
   cerivastatin-M1 [cytosol] → cerivastatin-M1 [periplasm]

360. cerivastatin-M1 diffusion extracellular to periplasm
   cerivastatin-M1 [extracellular space] ⇌ cerivastatin-M1 [periplasm]

361. beta-glucuronidase reaction product export cerivastatin-M23, periplasmatic
   cerivastatin-M23 [cytosol] → cerivastatin-M23 [periplasm]

362. cerivastatin-M23 diffusion extracellular to periplasm
   cerivastatin-M23 [extracellular space] ⇌ cerivastatin-M23 [periplasm]

363. cytosine diffusion extracellular to periplasm
   cytosine [extracellular space] ⇌ cytosine [periplasm]

364. cytosine transport in via proton symport, periplasmatic
   cytosine [periplasm] + H+ [periplasm] → cytosine [cytosol] + H+ [cytosol]

365. crotonobetaine diffusion extracellular to periplasm
   crotonobetaine [extracellular space] ⇌ crotonobetaine [periplasm]

366. Crotonobetaine transport, periplasmatic
   crotonobetaine [cytosol] → crotonobetaine [periplasm]

367. Cu2+ diffusion extracellular to periplasm
   Cu2+ [extracellular space] ⇌ Cu2+ [periplasm]

368. Copper transport via ABC system, periplasmatic
   ATP [cytosol] + Cu2+ [periplasm] + H2O [cytosol] → ADP [cytosol] + Cu2+ [cytosol] + H+ [cytosol] + phosphate [cytosol]

369. Copper export via ATPase, periplasmatic
   ATP [cytosol] + Cu2+ [cytosol] + H2O [cytosol] → ADP [cytosol] + Cu2+ [periplasm] + H+ [cytosol] + phosphate [cytosol]

370. cerivastatin-M1-glucuronide diffusion extracellular to periplasm
   cerivastatin-M1-glucuronide [extracellular space] ⇌ cerivastatin-M1-glucuronide [periplasm]

371. Glucuronate transport in via proton symport cerivastatin-M1-glucuronide, periplasmatic
   cerivastatin-M1-glucuronide [periplasm] + H+ [periplasm] → cerivastatin-M1-glucuronide [cytosol] + H+ [cytosol]

372. cerivastatin-M23-glucuronide diffusion extracellular to periplasm
   cerivastatin-M23-glucuronide [extracellular space] ⇌ cerivastatin-M23-glucuronide [periplasm]

373. Glucuronate transport in via proton symport cerivastatin-M23-glucuronide, periplasmatic
   cerivastatin-M23-glucuronide [periplasm] + H+ [periplasm] → cerivastatin-M23-glucuronide [cytosol] + H+ [cytosol]

374. Cytidine diffusion extracellular to periplasm
   Cytidine [extracellular space] ⇌ Cytidine [periplasm]

375. Cytidine Transport in via Proton Symport, Reversible, periplasmatic
   Cytidine [periplasm] + H+ [periplasm] ⇌ Cytidine [cytosol] + H+ [cytosol]

376. Deaminated Amiodarone Glucuronide (M14) diffusion extracellular to periplasm
   Deaminated Amiodarone Glucuronide (M14) [extracellular space] ⇌ Deaminated Amiodarone Glucuronide (M14) [periplasm]

377. Glucuronate transport in via proton symport Deaminated Amiodarone Glucuronide (M14), periplasmatic
   Deaminated Amiodarone Glucuronide (M14) [periplasm] + H+ [periplasm] → Deaminated Amiodarone Glucuronide (M14) [cytosol] + H+ [cytosol]

378. beta-glucuronidase reaction product export Deaminated Amiodarone (M5), periplasmatic
   Deaminated Amiodarone (M5) [cytosol] → Deaminated Amiodarone (M5) [periplasm]

379. Deaminated Amiodarone (M5) diffusion extracellular to periplasm
   Deaminated Amiodarone (M5) [extracellular space] ⇌ Deaminated Amiodarone (M5) [periplasm]

380. 2-deoxyadenosine diffusion extracellular to periplasm
   2-deoxyadenosine [extracellular space] ⇌ 2-deoxyadenosine [periplasm]

381. deoxyadenosine transport in via proton symport reversible, periplasmatic
   2-deoxyadenosine [periplasm] + H+ [periplasm] ⇌ 2-deoxyadenosine [cytosol] + H+ [cytosol]

382. Diclofenac Acyl Glucuronide diffusion extracellular to periplasm
   Diclofenac Acyl Glucuronide [extracellular space] ⇌ Diclofenac Acyl Glucuronide [periplasm]

383. Glucuronate transport in via proton symport Diclofenac Acyl Glucuronide, periplasmatic
   Diclofenac Acyl Glucuronide [periplasm] + H+ [periplasm] → Diclofenac Acyl Glucuronide [cytosol] + H+ [cytosol]

384. beta-glucuronidase reaction product export Diclofenac, periplasmatic
   Diclofenac [cytosol] → Diclofenac [periplasm]

385. Diclofenac diffusion extracellular to periplasm
   Diclofenac [extracellular space] ⇌ Diclofenac [periplasm]

386. deoxycholic acid diffusion extracellular to periplasm
   deoxycholic acid [extracellular space] ⇌ deoxycholic acid [periplasm]

387. Deoxycytidine diffusion extracellular to periplasm
   Deoxycytidine [extracellular space] ⇌ Deoxycytidine [periplasm]

388. deoxycytidine transport in via proton symport reversible, periplasmatic
   Deoxycytidine [periplasm] + H+ [periplasm] ⇌ Deoxycytidine [cytosol] + H+ [cytosol]

389. Di-N-Desethylamiodarone Glucuronide Conjugate (DDEA_Glc)  diffusion extracellular to periplasm
   Di-N-Desethylamiodarone Glucuronide Conjugate (DDEA_Glc) [extracellular space] ⇌ Di-N-Desethylamiodarone Glucuronide Conjugate (DDEA_Glc) [periplasm]

390. Glucuronate transport in via proton symport Di-N-Desethylamiodarone Glucuronide Conjugate (DDEA_Glc), periplasmatic
   Di-N-Desethylamiodarone Glucuronide Conjugate (DDEA_Glc) [periplasm] + H+ [periplasm] → Di-N-Desethylamiodarone Glucuronide Conjugate (DDEA_Glc) [cytosol] + H+ [cytosol]

391. beta-glucuronidase reaction product export Di-N-Desethylamiodarone (DDEA), periplasmatic
   Di-N-Desethylamiodarone (DDEA) [cytosol] → Di-N-Desethylamiodarone (DDEA) [periplasm]

392. Di-N-Desethylamiodarone (DDEA)  diffusion extracellular to periplasm
   Di-N-Desethylamiodarone (DDEA) [extracellular space] ⇌ Di-N-Desethylamiodarone (DDEA) [periplasm]

393. Desmethylastemozole Glucuronide diffusion extracellular to periplasm
   Desmethylastemozole Glucuronide [extracellular space] ⇌ Desmethylastemozole Glucuronide [periplasm]

394. Glucuronate transport in via proton symport Desmethylastemozole Glucuronide, periplasmatic
   Desmethylastemozole Glucuronide [periplasm] + H+ [periplasm] → Desmethylastemozole Glucuronide [cytosol] + H+ [cytosol]

395. beta-glucuronidase reaction product export Desmethylastemizole, periplasmatic
   Desmethylastemizole [cytosol] → Desmethylastemizole [periplasm]

396. Desmethylastemizole diffusion extracellular to periplasm
   Desmethylastemizole [extracellular space] ⇌ Desmethylastemizole [periplasm]

397. Gemcitabine diffusion extracellular to periplasm
   Gemcitabine [extracellular space] ⇌ Gemcitabine [periplasm]

398. Cytidine Deaminase (Gemcitabine), periplasmatic
   Gemcitabine + H2O + H+ → 2,2-Difluorodeoxyuridine + Ammonium  (periplasm)

399. 2,2-Difluorodeoxyuridine diffusion extracellular to periplasm
   2,2-Difluorodeoxyuridine [extracellular space] ⇌ 2,2-Difluorodeoxyuridine [periplasm]

400. glycochenodeoxycholate diffusion extracellular to periplasm
   glycochenodeoxycholate [extracellular space] ⇌ glycochenodeoxycholate [periplasm]

401. Deoxyguanosine diffusion extracellular to periplasm
   Deoxyguanosine [extracellular space] ⇌ Deoxyguanosine [periplasm]

402. deoxyguanosine transport in via proton symport, periplasmatic
   Deoxyguanosine [periplasm] + H+ [periplasm] → Deoxyguanosine [cytosol] + H+ [cytosol]

403. 5,6-Dihydro-5-fluorouracil diffusion extracellular to periplasm
   5,6-Dihydro-5-fluorouracil [extracellular space] ⇌ 5,6-Dihydro-5-fluorouracil [periplasm]

404. 5,6-Dihydro 5-Fluoro Uracil Transport via Faciliated Diffusion, periplasmatic
   5,6-Dihydro-5-fluorouracil [periplasm] ⇌ 5,6-Dihydro-5-fluorouracil [cytosol]

405. Digoxin 16-Glucuronide diffusion extracellular to periplasm
   Digoxin 16-Glucuronide [extracellular space] ⇌ Digoxin 16-Glucuronide [periplasm]

406. Glucuronate transport in via proton symport Digoxin 16-Glucuronide, periplasmatic
   Digoxin 16-Glucuronide [periplasm] + H+ [periplasm] → Digoxin 16-Glucuronide [cytosol] + H+ [cytosol]

407. beta-glucuronidase reaction product export Digoxin, periplasmatic
   Digoxin [cytosol] → Digoxin [periplasm]

408. Digoxin diffusion extracellular to periplasm
   Digoxin [extracellular space] ⇌ Digoxin [periplasm]

409. Deoxyinosine diffusion extracellular to periplasm
   Deoxyinosine [extracellular space] ⇌ Deoxyinosine [periplasm]

410. deoxyinosine transport in via proton symport, periplasmatic
   Deoxyinosine [periplasm] + H+ [periplasm] → Deoxyinosine [cytosol] + H+ [cytosol]

411. Deleobuvir Glucuronide diffusion extracellular to periplasm
   Deleobuvir Glucuronide [extracellular space] ⇌ Deleobuvir Glucuronide [periplasm]

412. Glucuronate transport in via proton symport Deleobuvir Glucuronide, periplasmatic
   Deleobuvir Glucuronide [periplasm] + H+ [periplasm] → Deleobuvir Glucuronide [cytosol] + H+ [cytosol]

413. beta-glucuronidase reaction product export Deleobuvir, periplasmatic
   Deleobuvir [cytosol] → Deleobuvir [periplasm]

414. Deleobuvir diffusion extracellular to periplasm
   Deleobuvir [extracellular space] ⇌ Deleobuvir [periplasm]

415. Dimethylamine diffusion extracellular to periplasm
   Dimethylamine [extracellular space] ⇌ Dimethylamine [periplasm]

416. Dimethylamine transport via proton symport, reversible, periplasmatic
   Dimethylamine [periplasm] + H+ [periplasm] ⇌ Dimethylamine [cytosol] + H+ [cytosol]

417. Dimethyl sulfoxide diffusion extracellular to periplasm
   Dimethyl sulfoxide [extracellular space] ⇌ Dimethyl sulfoxide [periplasm]

418. Dimethyl sulfide diffusion extracellular to periplasm
   Dimethyl sulfide [extracellular space] ⇌ Dimethyl sulfide [periplasm]

419. beta-glucuronidase reaction product export 5-O-Desmethyl Donepezil, periplasmatic
   5-O-Desmethyl Donepezil [cytosol] → 5-O-Desmethyl Donepezil [periplasm]

420. 5-O-Desmethyl Donepezil diffusion extracellular to periplasm
   5-O-Desmethyl Donepezil [extracellular space] ⇌ 5-O-Desmethyl Donepezil [periplasm]

421. beta-glucuronidase reaction product export 6-O-Desmethyldonepezil, periplasmatic
   6-O-Desmethyldonepezil [cytosol] → 6-O-Desmethyldonepezil [periplasm]

422. 6-O-Desmethyldonepezil diffusion extracellular to periplasm
   6-O-Desmethyldonepezil [extracellular space] ⇌ 6-O-Desmethyldonepezil [periplasm]

423. Donepezil Metabolite M11 diffusion extracellular to periplasm
   Donepezil Metabolite M11 [extracellular space] ⇌ Donepezil Metabolite M11 [periplasm]

424. Glucuronate transport in via proton symport Donepezil Metabolite M11, periplasmatic
   Donepezil Metabolite M11 [periplasm] + H+ [periplasm] → Donepezil Metabolite M11 [cytosol] + H+ [cytosol]

425. Donepezil Metabolite M12 diffusion extracellular to periplasm
   Donepezil Metabolite M12 [extracellular space] ⇌ Donepezil Metabolite M12 [periplasm]

426. Glucuronate transport in via proton symport Donepezil Metabolite M12, periplasmatic
   Donepezil Metabolite M12 [periplasm] + H+ [periplasm] → Donepezil Metabolite M12 [cytosol] + H+ [cytosol]

427. Donepezil Metabolite M13 diffusion extracellular to periplasm
   Donepezil Metabolite M13 [extracellular space] ⇌ Donepezil Metabolite M13 [periplasm]

428. Glucuronate transport in via proton symport Donepezil Metabolite M13, periplasmatic
   Donepezil Metabolite M13 [periplasm] + H+ [periplasm] → Donepezil Metabolite M13 [cytosol] + H+ [cytosol]

429. Donepezil Metabolite M14 diffusion extracellular to periplasm
   Donepezil Metabolite M14 [extracellular space] ⇌ Donepezil Metabolite M14 [periplasm]

430. Glucuronate transport in via proton symport Donepezil Metabolite M14, periplasmatic
   Donepezil Metabolite M14 [periplasm] + H+ [periplasm] → Donepezil Metabolite M14 [cytosol] + H+ [cytosol]

431. beta-glucuronidase reaction product export Donepezil Metabolite M9, periplasmatic
   Donepezil Metabolite M9 [cytosol] → Donepezil Metabolite M9 [periplasm]

432. Donepezil Metabolite M9 diffusion extracellular to periplasm
   Donepezil Metabolite M9 [extracellular space] ⇌ Donepezil Metabolite M9 [periplasm]

433. Etravarine Dihydroxylated Glucuronide diffusion extracellular to periplasm
   Etravarine Dihydroxylated Glucuronide [extracellular space] ⇌ Etravarine Dihydroxylated Glucuronide [periplasm]

434. Glucuronate transport in via proton symport Etravarine Dihydroxylated Glucuronide, periplasmatic
   Etravarine Dihydroxylated Glucuronide [periplasm] + H+ [periplasm] → Etravarine Dihydroxylated Glucuronide [cytosol] + H+ [cytosol]

435. beta-glucuronidase reaction product export Etravarine Dihydroxylated (M4  M5  M6), periplasmatic
   Etravarine Dihydroxylated (M4, M5, M6) [cytosol] → Etravarine Dihydroxylated (M4, M5, M6) [periplasm]

436. Etravarine Dihydroxylated (M4, M5, M6) diffusion extracellular to periplasm
   Etravarine Dihydroxylated (M4, M5, M6) [extracellular space] ⇌ Etravarine Dihydroxylated (M4, M5, M6) [periplasm]

437. Dihydroxyvoriconazole Glucuronide diffusion extracellular to periplasm
   Dihydroxyvoriconazole Glucuronide [extracellular space] ⇌ Dihydroxyvoriconazole Glucuronide [periplasm]

438. Glucuronate transport in via proton symport Dihydroxyvoriconazole Glucuronide, periplasmatic
   Dihydroxyvoriconazole Glucuronide [periplasm] + H+ [periplasm] → Dihydroxyvoriconazole Glucuronide [cytosol] + H+ [cytosol]

439. beta-glucuronidase reaction product export Dihydroxyvoriconazole, periplasmatic
   Dihydroxyvoriconazole [cytosol] → Dihydroxyvoriconazole [periplasm]

440. Dihydroxyvoriconazole diffusion extracellular to periplasm
   Dihydroxyvoriconazole [extracellular space] ⇌ Dihydroxyvoriconazole [periplasm]

441. 2-deoxy-D-ribose diffusion extracellular to periplasm
   2-deoxy-D-ribose [extracellular space] ⇌ 2-deoxy-D-ribose [periplasm]

442. Deoxyribose transport via ABC system, periplasmatic
   ATP [cytosol] + 2-deoxy-D-ribose [periplasm] + H2O [cytosol] → ADP [cytosol] + 2-deoxy-D-ribose [cytosol] + H+ [cytosol] + phosphate [cytosol]

443. Deoxyuridine diffusion extracellular to periplasm
   Deoxyuridine [extracellular space] ⇌ Deoxyuridine [periplasm]

444. deoxyuridine transport in via proton symport, periplasmatic
   Deoxyuridine [periplasm] + H+ [periplasm] → Deoxyuridine [cytosol] + H+ [cytosol]

Subsystem: Transport, periplasmatic